Path2Models BMID000000140515: Reactions with no subsystem (part 3 of 4)
Organism: Clostridium perfringens (strain ATCC 13124 / NCTC 8237 / Type A)
602 reactions and 363 genes.

318. MNXR22689_i, EC 1.1.1.1
   H(+) + NADH(2-) + 3-indoleglycolaldehyde ⇌ NAD(+) + indole-3-glycol  (intracellular)
   Genes: MetaCyc_GHAW_89_MONOMER or MetaCyc_GHAW_903_MONOMER or MetaCyc_GHAW_466_MONOMER or MetaCyc_GHAW_2875_MONOMER

319. 3-Methylbutanol:NAD(P) oxidoreductase (MNXR16261_i), EC 1.1.1.1, 1.1.1.265
   H(+) + NADH(2-) + 3-methylbutanal ⇌ isoamylol + NAD(+)  (intracellular)
   Genes: MetaCyc_GHAW_89_MONOMER or MetaCyc_GHAW_903_MONOMER or MetaCyc_GHAW_466_MONOMER or MetaCyc_GHAW_2875_MONOMER

320. MNXR21503_i
   H(+) + NADH(2-) + 3-dehydrocholate ⇌ isocholate + NAD(+)  (intracellular)

321. RXN66-478
   phytol + NAD(+) ⇌ phytenal: C20H38O + NADH(2-) + H(+)  (intracellular)
   Genes: MetaCyc_GHAW_89_MONOMER or MetaCyc_GHAW_903_MONOMER

322. MNXR22349_i
   NADH(2-) + H2O ⇌ (6R)-6beta-hydroxy-1,4,5,6-tetrahydronicotinamide adenine dinucleotide  (intracellular)

323. MNXR9877_i, EC 3.6.1.18, 3.6.1.22, 3.6.1.9
   2 H(+) + AMP + NMNH ⇌ NADH(2-) + H2O  (intracellular)
   Genes: MetaCyc_GHAW_1643_MONOMER

324. MNXR22348_i
   NADH(2-) + H2O ⇌ (6S)-6beta-hydroxy-1,4,5,6-tetrahydronicotinamide adenine dinucleotide  (intracellular)

325. Secondary_alcohol:NAD+ oxidoreductase (MNXR8926_i), EC 1.1.1.1, 1.1.1.-
   H(+) + NADH(2-) + ketone ⇌ a secondary alcohol + NAD(+)  (intracellular)
   Genes: MetaCyc_GHAW_89_MONOMER or MetaCyc_GHAW_903_MONOMER or MetaCyc_GHAW_466_MONOMER or MetaCyc_GHAW_2875_MONOMER

326. MNXR22914_i, EC 1.1.1.1
   H(+) + NADH(2-) + 3-methylthiopropanal ⇌ 3-methylthiopropanol + NAD(+)  (intracellular)
   Genes: MetaCyc_GHAW_89_MONOMER or MetaCyc_GHAW_903_MONOMER or MetaCyc_GHAW_466_MONOMER or MetaCyc_GHAW_2875_MONOMER

327. MNXR37199_i, EC 1.1.1.18
   H(+) + NADH(2-) + 2D-2,3,5/4,6-pentahydroxycyclohexanone ⇌ myo-inositol + NAD(+)  (intracellular)
   Genes: MetaCyc_GHAW_94_MONOMER

328. MNXR21100_i, EC 1.1.1.1
   H(+) + NADH(2-) + 3-methoxy-4-hydroxyphenylglycolaldehyde ⇌ 3-methoxy-4-hydroxyphenylglycol + NAD(+)  (intracellular)
   Genes: MetaCyc_GHAW_89_MONOMER or MetaCyc_GHAW_903_MONOMER or MetaCyc_GHAW_466_MONOMER or MetaCyc_GHAW_2875_MONOMER

329. MNXR23954_i, EC 1.3.1.9
   H(+) + NADH(2-) + a trans hexadecenoyl-[acp] ⇌ a palmitoyl-[acp] + NAD(+)  (intracellular)

330. RXN3O-1803
   a palmitoyl-[acp] + a malonyl-[acp] ⇌ a 3-oxo-stearoyl-[acp] + CO(2) + holo-[acyl-carrier protein]  (intracellular)

331. MNXR63788_i, EC 2.3.1.41
   H(+) + a palmitoyl-[acp] + malonyl-CoA ⇌ a 3-oxo-stearoyl-[acp] + CoA + CO(2)  (intracellular)
   Genes: MetaCyc_GHAW_1342_MONOMER or MetaCyc_GHAW_1345_MONOMER

332. MNXR63793_i, EC 2.3.1.41
   H(+) + a hexanoyl-[acp] + malonyl-CoA ⇌ CoA + CO(2) + a 3-oxo-octanoyl-[acp]  (intracellular)
   Genes: MetaCyc_GHAW_1342_MONOMER or MetaCyc_GHAW_1345_MONOMER

333. MNXR63796_i, EC 2.3.1.41
   H(+) + a dodecanoyl-[acp] + malonyl-CoA ⇌ CoA + CO(2) + a 3-oxo-myristoyl-[acp]  (intracellular)
   Genes: MetaCyc_GHAW_1342_MONOMER or MetaCyc_GHAW_1345_MONOMER

334. MNXR63792_i, EC 2.3.1.41
   H(+) + a butyryl-[acp] + malonyl-CoA ⇌ CoA + CO(2) + a 3-oxo-hexanoyl-[acp]  (intracellular)
   Genes: MetaCyc_GHAW_1342_MONOMER or MetaCyc_GHAW_1345_MONOMER

335. MNXR37880_i, EC 2.3.1.41
   CO(2) + a 3-oxo-hexanoyl-[acp] + holo-[acyl-carrier protein] ⇌ a butyryl-[acp] + a malonyl-[acp]  (intracellular)

336. MNXR23948_i, EC 1.3.1.9
   H(+) + NADH(2-) + a crotonyl-[acp] ⇌ a butyryl-[acp] + NAD(+)  (intracellular)

337. MNXR26379_i, EC 1.17.1.4
   2 H(+) + NADH(2-) + urate ⇌ 9H-xanthine + H2O + NAD(+)  (intracellular)

338. MNXR23952_i, EC 1.3.1.9
   H(+) + NADH(2-) + a trans dodec-2-enoyl-[acp] ⇌ a dodecanoyl-[acp] + NAD(+)  (intracellular)

339. MNXR23951_i, EC 1.3.1.9
   H(+) + NADH(2-) + a trans-Δ2-decenoyl-[acp] ⇌ a decanoyl-[acp] + NAD(+)  (intracellular)

340. MNXR23949_i, EC 1.3.1.9
   H(+) + NADH(2-) + a trans hex-2-enoyl-[acp] ⇌ a hexanoyl-[acp] + NAD(+)  (intracellular)

341. MNXR62675_i, EC 1.2.1.-
   H(+) + NADH(2-) + propanoyl-CoA ⇌ CoA + NAD(+) + propanal  (intracellular)
   Genes: MetaCyc_GHAW_2875_MONOMER

342. MNXR64018_i, EC 2.3.1.41
   a cis-delta19-C38:1-[acp] + a malonyl-[acp] ⇌ a cis-delta21-3-oxo-C40:1-[acp] + CO(2) + holo-[acyl-carrier protein]  (intracellular)

343. MNXR64033_i, EC 2.3.1.41
   a cis-delta7-C26:1-[acp] + a malonyl-[acp] ⇌ a cis-delta9-3-oxo-C28:1-[acp] + CO(2) + holo-[acyl-carrier protein]  (intracellular)

344. MNXR62017_i, EC 2.3.1.39
   H(+) + holo-[acyl-carrier protein] + malonyl-CoA ⇌ CoA + a malonyl-[acp]  (intracellular)
   Genes: MetaCyc_GHAW_1343_MONOMER

345. MNXR62388_i, EC 2.3.1.180
   a 3-oxo-glutaryl-[acp] methyl ester + CoA + CO(2) ⇌ a malonyl-[acp] + malonyl-CoA methyl ester  (intracellular)

346. MNXR36778_i, EC 2.3.1.179
   a 3-oxo-cis-vaccenoyl-[acp] + CO(2) + holo-[acyl-carrier protein] ⇌ a palmitoleoyl-[acp] + a malonyl-[acp]  (intracellular)

347. MNXR37931_i
   a cis-Δ3-decenoyl-[acp] + a malonyl-[acp] ⇌ a 3-oxo-cis-Δ5-dodecenoyl-[acp] + CO(2) + holo-[acyl-carrier protein]  (intracellular)

348. MNXR37889_i, EC 3.1.2.14
   petroselinate + holo-[acyl-carrier protein] ⇌ a petroselinoyl-[acp] + H2O  (intracellular)

349. MNXR37790_i
   a 3-oxo-petroslinoyl-[acp] + CO(2) + holo-[acyl-carrier protein] ⇌ a Δ4-hexadecenoyl-[acp] + a malonyl-[acp]  (intracellular)

350. MNXR37413_i, EC 2.3.1.41
   a 3-oxo-pimelyl-[acp] methyl ester + CO(2) + holo-[acyl-carrier protein] ⇌ a glutaryl-[acp] methyl ester + a malonyl-[acp]  (intracellular)
   Genes: MetaCyc_GHAW_1342_MONOMER or MetaCyc_GHAW_1345_MONOMER

351. MNXR64084_i, EC 2.3.1.41
   a cis-delta15-C34:1-[acp] + a malonyl-[acp] ⇌ a cis-delta17-3-oxo-C36:1-[acp] + CO(2) + holo-[acyl-carrier protein]  (intracellular)
   Genes: MetaCyc_GHAW_1342_MONOMER or MetaCyc_GHAW_1345_MONOMER

352. MNXR36854_i, EC 3.1.2.14
   H2O + an oleoyl-[acp] ⇌ oleate + holo-[acyl-carrier protein]  (intracellular)

353. MNXR38007_i, EC 2.3.1.51
   1-palmitoyl-sn-glycerol 3-phosphate + a palmitoyl-[acp] ⇌ dipalmitoyl phosphatidate + holo-[acyl-carrier protein]  (intracellular)

354. MNXR37479_i
   intracellular S0 + holo-[acyl-carrier protein] ⇌ a perthiol + intracellular S0  (intracellular)

355. MNXR37480_i
   a DsrEFH complex + a perthiol ⇌ [DsrEFH complex] persulfide + holo-[acyl-carrier protein]  (intracellular)

356. MNXR21810_i
   a DsrEFH complex + [DsrC] persulfide ⇌ [DsrEFH complex] persulfide + a DsrC sulfur carrier protein  (intracellular)

357. MNXR21790_i, EC 1.8.99.1
   3 H2O + [DsrC] persulfide ⇌ HSO(3)(-) + a DsrC sulfur carrier protein  (intracellular)
   Genes: MetaCyc_GHAW_458_MONOMER or MetaCyc_GHAW_1178_MONOMER or MetaCyc_GHAW_1710_MONOMER

358. MNXR21792_i
   a DsrC protein with an intramolecular disulfide bond ⇌ a DsrC sulfur carrier protein  (intracellular)

359. O3-acetyl-L-serine:thiosulfate 2-amino-2-carboxyethyltransferase (reducing, L-cysteine-forming) (MNXR15807_i), EC 2.5.1.47, 2.5.1.49, 4.2.99.8
   H(+) + thioredoxin + trioxidosulfanidosulfate(1-) + O-acetyl-L-serine zwitterion ⇌ thioredoxin disulfide + acetate + L-cysteine zwitterion + HSO(3)(-)  (intracellular)
   Genes: CPF_0170 or CPF_1529

360. MNXR62832_i, EC 3.1.1.53
   H2O + N-acetyl-9-O-acetylneuraminate ⇌ H(+) + acetate + N-acetylneuraminate  (intracellular)
   Genes: MetaCyc_GHAW_1003_MONOMER

361. MNXR61700_i, EC 3.2.1.18
   H2O + a sialyloligosaccharide ⇌ an oligosaccharide + N-acetylneuraminate  (intracellular)
   Genes: MetaCyc_GHAW_547_MONOMER or MetaCyc_GHAW_739_MONOMER or MetaCyc_GHAW_1003_MONOMER

362. MNXR62831_i, EC 3.1.1.53
   H2O + N-acetyl-4-O-acetylneuraminate ⇌ H(+) + acetate + N-acetylneuraminate  (intracellular)

363. MNXR61854_i, EC 4.1.3.3
   pyruvate + N-acetyl-alpha-D-mannosamine ⇌ N-acetylneuraminate  (intracellular)
   Genes: MetaCyc_GHAW_187_MONOMER

364. MNXR36842_i, EC 3.1.1.72
   H2O + acetylxylan ⇌ acetate + xylan  (intracellular)
   Genes: MetaCyc_GHAW_1864_MONOMER

365. O3-Acetyl-L-serine acetate-lyase (adding hydrogen sulfide) (MNXR15376_i), EC 2.5.1.47
   2 H(+) + acetate + L-selenocysteine zwitterion ⇌ H(+) + O-acetyl-L-serine zwitterion + hydrogen selenide  (intracellular)
   Genes: MetaCyc_GHAW_179_MONOMER or MetaCyc_GHAW_1547_MONOMER

366. MNXR21031_i
   (5-hydroxyindol-3-yl)acetaldehyde + L-cysteine zwitterion ⇌ 5-hydroxyindole thiazolidine carboxylate + H2O  (intracellular)

367. MNXR21811_i, EC 1.8.99.1
   3 H2O + [DsrC] persulfide ⇌ HSO(3)(-) + a DsrC protein with an intramolecular disulfide bond  (intracellular)
   Genes: MetaCyc_GHAW_458_MONOMER or MetaCyc_GHAW_1178_MONOMER or MetaCyc_GHAW_1710_MONOMER

368. MNXR37478_i
   a DsrC protein with an intramolecular disulfide bond + hydrogen sulfide ⇌ [DsrC] persulfide  (intracellular)

369. MNXR23192_i
   H(+) + HSO(3)(-) ⇌ HSO(3)(-)  (intracellular)

370. MNXR63944_i, EC 2.8.1.-
   H(+) + thioredoxin disulfide + HSO(3)(-) + hydrogen sulfide ⇌ thioredoxin + trioxidosulfanidosulfate(1-)  (intracellular)
   Genes: MetaCyc_GHAW_1326_MONOMER

371. 2'-Deoxyribonucleoside diphosphate:oxidized-thioredoxin 2'-oxidoreductase (MNXR7457_i), EC 1.17.4.1
   thioredoxin + ribonucleoside diphosphate ⇌ thioredoxin disulfide + H2O + 2'-deoxyribonucleoside diphosphate  (intracellular)
   Genes: MetaCyc_GHAW_2687_MONOMER or MetaCyc_GHAW_2688_MONOMER

372. MNXR63926_i, EC 1.11.1.15
   thioredoxin + alkyl hydroperoxide ⇌ thioredoxin disulfide + H2O + a primary alcohol  (intracellular)
   Genes: MetaCyc_GHAW_802_MONOMER

373. MNXR61450_i, EC 1.11.1.15
   [protein]-disulfide + H2O + a primary alcohol ⇌ alkyl hydroperoxide + 2 peptidyl-cysteine  (intracellular)
   Genes: MetaCyc_GHAW_802_MONOMER

374. MNXR61487_i, EC 2.1.1.63
   a DNA containing 6-O-methylguanine + peptidyl-cysteine ⇌ DNA (without 6-O-methylguanine) + a protein-S-methyl-L-cysteine  (intracellular)
   Genes: MetaCyc_GHAW_341_MONOMER

375. MNXR64198_i
   thioredoxin ⇌ thioredoxin disulfide + 2 e(-)  (intracellular)

376. MNXR63596_i, EC 1.8.4.11
   thioredoxin + a protein-L-methionine-(S)-S-oxide ⇌ thioredoxin disulfide + H2O + L-methionine zwitterion  (intracellular)
   Genes: MetaCyc_GHAW_1876_MONOMER or MetaCyc_GHAW_2933_MONOMER

377. MNXR61744_i, EC 3.4.11.18
   H2O + a protein with N-terminal methionine ⇌ L-methionine zwitterion + a peptide  (intracellular)
   Genes: MetaCyc_GHAW_1653_MONOMER or MetaCyc_GHAW_2709_MONOMER

378. MNXR2930_i, EC 2.1.1.10
   H(+) + 2 L-methionine zwitterion ⇌ S-methyl-L-methionine zwitterion + homocysteine zwitterion  (intracellular)
   Genes: MetaCyc_GHAW_1687_MONOMER

379. Cystathionine L-homocysteine-lyase (deaminating) (MNXR14767_i), EC 4.4.1.8
   H2O + cystathionine ⇌ homocysteine zwitterion + NH4(+) + pyruvate  (intracellular)
   Genes: CPF_0169

380. MNXR24220_i, EC 1.7.2.2
   7 H(+) + nitrite + 6 a reduced cytochrome c552 ⇌ 6 an oxidized cytochrome c552 + NH4(+) + 2 H2O  (intracellular)
   Genes: MetaCyc_GHAW_458_MONOMER or MetaCyc_GHAW_1178_MONOMER

381. MNXR61471_i, EC 1.7.2.2
   7 H(+) + nitrite + 6 a reduced c-type cytochrome ⇌ NH4(+) + 2 H2O + 6 ferricytochrome c  (intracellular)
   Genes: MetaCyc_GHAW_458_MONOMER or MetaCyc_GHAW_1178_MONOMER

382. MNXR62051_i, EC 1.7.2.1
   H2O + nitric oxide + ferricytochrome c ⇌ 2 H(+) + nitrite + a reduced c-type cytochrome  (intracellular)
   Genes: MetaCyc_GHAW_458_MONOMER or MetaCyc_GHAW_1178_MONOMER

383. MNXR63083_i, EC 1.7.2.-
   3 H(+) + a reduced c-type cytochrome + nitric oxide ⇌ ferricytochrome c + hydroxylamine  (intracellular)

384. MNXR62554_i, EC 1.7.2.4
   H2O + 2 ferricytochrome c + dinitrogen ⇌ 2 H(+) + 2 a reduced c-type cytochrome + dinitrogen oxide  (intracellular)

385. MNXR62050_i, EC 1.7.2.5
   H2O + 2 ferricytochrome c + dinitrogen oxide ⇌ 2 H(+) + 2 a reduced c-type cytochrome + 2 nitric oxide  (intracellular)

386. R09996 (MNXR21517_i)
   dioxygen + dinitrogen ⇌ 2 nitric oxide  (intracellular)

387. MNXR22557_i
   pyruvate + hydroxylamine ⇌ H2O + pyruvate oxime  (intracellular)

388. MNXR37222_i, EC 2.5.1.61
   4 H(+) + H2O + 4 porphobilinogen(1-) ⇌ 4 H(+) + 4 NH4(+) + hydroxymethylbilane  (intracellular)
   Genes: MetaCyc_GHAW_1705_MONOMER

389. MNXR21402_i
   N-acetylmuramoyl-L-alanyl-D-isoglutaminyl-N-(β-D-asparatyl)-L-lysyl-D-alanine-diphosphoundecaprenyl-N-acetylglucosamine + NH4(+) ⇌ N-acetylmuramoyl-L-alanyl-D-isoglutaminyl-N-(β-D-asparaginyl)-L-lysyl-D-alanine-diphosphoundecaprenyl-N-acetylglucosamine + H2O  (intracellular)

390. MNXR62355_i, EC 2.4.1.129
   H(+) + a peptidoglycan dimer (tetrapeptide) + Undecaprenyl diphosphate ⇌ 2 N-acetylmuramoyl-L-alanyl-D-isoglutaminyl-N-(β-D-asparaginyl)-L-lysyl-D-alanine-diphosphoundecaprenyl-N-acetylglucosamine  (intracellular)

391. MNXR21404_i
   H(+) + N-acetylmuramoyl-L-alanyl-D-glutamyl-L-lysyl-D-alanine-diphosphoundecaprenyl-N-acetylglucosamine + NH4(+) ⇌ H(+) + N-acetylmuramoyl-L-alanyl-D-isoglutaminyl-L-lysyl-D-alanyl-diphosphoundecaprenyl-N-acetylglucosamine + H2O  (intracellular)

392. MNXR21403_i, EC 6.3.1.12
   H(+) + N-acetylmuramoyl-L-alanyl-D-isoglutaminyl-N-(β-D-asparatyl)-L-lysyl-D-alanine-diphosphoundecaprenyl-N-acetylglucosamine + ADP + phosphate ⇌ N-acetylmuramoyl-L-alanyl-D-isoglutaminyl-L-lysyl-D-alanyl-diphosphoundecaprenyl-N-acetylglucosamine + ATP + D-aspartate(1-)  (intracellular)

393. MNXR24226_i
   H(+) + NH4(+) ⇌ NH4(+)  (intracellular)

394. MNXR62931_i, EC 1.4.3.19
   H(+) + 2-iminoacetate + H2O ⇌ NH4(+) + glyoxylate  (intracellular)

395. R07641 (MNXR1067_i), EC 6.3.4.16, 6.3.5.5
   2 H(+) + carbamoyl phosphate(2-) + 2 ADP + phosphate ⇌ NH4(+) + 2 ATP + bicarbonate  (intracellular)
   Genes: MetaCyc_GHAW_2917_MONOMER or MetaCyc_GHAW_2918_MONOMER

396. MNXR6776_i, EC 4.1.1.31
   oxaloacetate + phosphate ⇌ bicarbonate + phosphoenolpyruvate  (intracellular)
   Genes: MetaCyc_GHAW_1368_MONOMER

397. MNXR20175_i, EC 6.3.4.14
   H(+) + a carboxylated-biotinylated [BCCP dimer] + ADP + phosphate ⇌ ATP + bicarbonate + a biotinylated [BCCP dimer]  (intracellular)

398. MNXR61852_i, EC 6.4.1.2
   H(+) + ADP + phosphate + malonyl-CoA ⇌ acetyl-CoA(4-) + ATP + bicarbonate  (intracellular)
   Genes: MetaCyc_GHAW_1346_MONOMER or MetaCyc_GHAW_1348_MONOMER or MetaCyc_GHAW_1349_MONOMER or MetaCyc_GHAW_1350_MONOMER

399. MNXR22346_i, EC 3.1.2.-
   H2O + 3-[(3aS,4S,5R,7aS)-5-hydroxy-7a-methyl-1-oxo-octahydro-1H-inden-4-yl]-3-oxopropanoyl-CoA ⇌ H(+) + 3-[(3aS,4S,5R,7aS)-5-hydroxy-7a-methyl-1-oxo-octahydro-1H-indene-4-carboxylate + acetyl-CoA(4-)  (intracellular)

400. MNXR63875_i, EC 6.4.1.2
   a biotinylated [BCCP dimer] + malonyl-CoA ⇌ a carboxylated-biotinylated [BCCP dimer] + acetyl-CoA(4-)  (intracellular)
   Genes: MetaCyc_GHAW_1348_MONOMER or MetaCyc_GHAW_1349_MONOMER or MetaCyc_GHAW_1350_MONOMER

401. MNXR22800_i
   2 a biotinylated [BCCP monomer] ⇌ a biotinylated [BCCP dimer]  (intracellular)

402. MNXR61613_i, EC 2.7.3.9
   pyruvate + 3'-phospho-L-histidine ⇌ a [protein]-L-histidine + phosphoenolpyruvate  (intracellular)
   Genes: MetaCyc_GHAW_2683_MONOMER

403. MNXR62005_i, EC 2.7.1.69
   3'-phospho-L-histidine + alpha-lactose ⇌ lactose 6-phosphate + a [protein]-L-histidine  (intracellular)
   Genes: MetaCyc_GHAW_77_MONOMER or MetaCyc_GHAW_437_MONOMER or MetaCyc_GHAW_556_MONOMER or MetaCyc_GHAW_579_MONOMER or MetaCyc_GHAW_836_MONOMER or MetaCyc_GHAW_1801_MONOMER or MetaCyc_GHAW_2426_MONOMER

404. MNXR61950_i, EC 2.7.1.69
   H2O + a [protein]-L-histidine + D-fructofuranose 1-phosphate(2-) ⇌ keto-D-fructose + 3'-phospho-L-histidine  (intracellular)
   Genes: MetaCyc_GHAW_77_MONOMER or MetaCyc_GHAW_437_MONOMER or MetaCyc_GHAW_556_MONOMER or MetaCyc_GHAW_579_MONOMER or MetaCyc_GHAW_836_MONOMER or MetaCyc_GHAW_1801_MONOMER or MetaCyc_GHAW_2426_MONOMER

405. MNXR37417_i, EC 2.7.1.4
   H(+) + ADP + beta-D-fructofuranose 6-phosphate(2-) ⇌ keto-D-fructose + ATP  (intracellular)
   Genes: MetaCyc_GHAW_1798_MONOMER or MetaCyc_GHAW_752_MONOMER

406. MNXR61610_i, EC 2.7.1.69
   sucrose + 3'-phospho-L-histidine ⇌ a [protein]-L-histidine + sugar phosphate  (intracellular)
   Genes: MetaCyc_GHAW_77_MONOMER or MetaCyc_GHAW_437_MONOMER or MetaCyc_GHAW_556_MONOMER or MetaCyc_GHAW_579_MONOMER or MetaCyc_GHAW_836_MONOMER or MetaCyc_GHAW_1801_MONOMER or MetaCyc_GHAW_2426_MONOMER

407. Phosphoenolpyruvate:glycerone phosphotransferase (MNXR1539_i), EC 2.7.1.121
   pyruvate + glycerone phosphate ⇌ glycerone + phosphoenolpyruvate  (intracellular)
   Genes: MetaCyc_GHAW_104_MONOMER

408. MNXR37249_i, EC 3.5.4.8
   H2O + 4-aminoimidazole ⇌ 2 H(+) + NH4(+) + 4-imidazolone  (intracellular)

409. MNXR37275_i, EC 3.5.2.-
   H(+) + H2O + 4-imidazolone ⇌ N-formimidoylglycine zwitterion  (intracellular)

410. MNXR61742_i, EC 3.4.11.15, 3.4.11.20, 3.4.11.21, 3.4.11.3, 3.4.11.6, 3.4.18.1, 3.4.21.-, 3.4.21.1, 3.4.21.10, 3.4.21.100, 3.4.21.102, 3.4.21.103, 3.4.21.106, 3.4.21.107, 3.4.21.108, 3.4.21.109, 3.4.21.112, 3.4.21.117, 3.4.21.118, 3.4.21.12, 3.4.21.19, 3.4.21.2, 3.4.21.20, 3.4.21.25, 3.4.21.26, 3.4.21.3, 3.4.21.34, 3.4.21.35, 3.4.21.36, 3.4.21.37, 3.4.21.39, 3.4.21.4, 3.4.21.48, 3.4.21.49, 3.4.21.50, 3.4.21.53, 3.4.21.57, 3.4.21.59, 3.4.21.61, 3.4.21.62, 3.4.21.63, 3.4.21.64, 3.4.21.65, 3.4.21.66, 3.4.21.67, 3.4.21.70, 3.4.21.71, 3.4.21.76, 3.4.21.78, 3.4.21.79, 3.4.21.80, 3.4.21.81, 3.4.21.82, 3.4.21.90, 3.4.21.91, 3.4.21.92, 3.4.21.93, 3.4.21.94, 3.4.21.96, 3.4.21.97, 3.4.21.99, 3.4.22.1, 3.4.22.10, 3.4.22.15, 3.4.22.16, 3.4.22.2, 3.4.22.25, 3.4.22.27, 3.4.22.3, 3.4.22.30, 3.4.22.31, 3.4.22.32, 3.4.22.33, 3.4.22.34, 3.4.22.35, 3.4.22.37, 3.4.22.38, 3.4.22.39, 3.4.22.41, 3.4.22.42, 3.4.22.43, 3.4.22.44, 3.4.22.46, 3.4.22.47, 3.4.22.48, 3.4.22.50, 3.4.22.51, 3.4.22.52, 3.4.22.6, 3.4.22.67, 3.4.22.7, 3.4.22.8, 3.4.23.1, 3.4.23.12, 3.4.23.16, 3.4.23.18, 3.4.23.19, 3.4.23.2, 3.4.23.20, 3.4.23.21, 3.4.23.22, 3.4.23.23, 3.4.23.24, 3.4.23.25, 3.4.23.26, 3.4.23.28, 3.4.23.29, 3.4.23.3, 3.4.23.30, 3.4.23.31, 3.4.23.32, 3.4.23.34, 3.4.23.40, 3.4.23.41, 3.4.23.42, 3.4.23.44, 3.4.23.47, 3.4.23.49, 3.4.23.5, 3.4.24.1, 3.4.24.11, 3.4.24.12, 3.4.24.15, 3.4.24.17, 3.4.24.18, 3.4.24.20, 3.4.24.21, 3.4.24.22, 3.4.24.23, 3.4.24.24, 3.4.24.25, 3.4.24.26, 3.4.24.27, 3.4.24.28, 3.4.24.29, 3.4.24.30, 3.4.24.31, 3.4.24.33, 3.4.24.34, 3.4.24.35, 3.4.24.36, 3.4.24.37, 3.4.24.38, 3.4.24.39, 3.4.24.40, 3.4.24.41, 3.4.24.42, 3.4.24.43, 3.4.24.44, 3.4.24.45, 3.4.24.46, 3.4.24.47, 3.4.24.48, 3.4.24.49, 3.4.24.50, 3.4.24.51, 3.4.24.52, 3.4.24.53, 3.4.24.54, 3.4.24.6, 3.4.24.60, 3.4.24.61, 3.4.24.62, 3.4.24.63, 3.4.24.65, 3.4.24.66, 3.4.24.67, 3.4.24.69, 3.4.24.72, 3.4.24.73, 3.4.24.74, 3.4.24.78, 3.4.24.81, 3.4.24.83, 3.4.24.85, 3.4.25.1, 5.3.4.1
   protein polypeptide chain ⇌ a peptide  (intracellular)
   Genes: MetaCyc_GHAW_2509_MONOMER or MetaCyc_GHAW_2906_MONOMER or MetaCyc_GHAW_2907_MONOMER or MetaCyc_GHAW_2908_MONOMER or MetaCyc_GHAW_1665_MONOMER or MetaCyc_GHAW_1947_MONOMER or MetaCyc_GHAW_1141_MONOMER or MetaCyc_GHAW_858_MONOMER or MetaCyc_GHAW_1662_MONOMER or MetaCyc_GHAW_2312_MONOMER

411. MNXR61806_i, EC 3.4.24.32, 3.5.1.28
   H2O + peptidoglycan ⇌ N-acetylmuramate + a peptide  (intracellular)
   Genes: MetaCyc_GHAW_120_MONOMER or MetaCyc_GHAW_560_MONOMER or MetaCyc_GHAW_605_MONOMER or MetaCyc_GHAW_1769_MONOMER or MetaCyc_GHAW_2693_MONOMER

412. MNXR61807_i, EC 3.4.24.-, 3.4.24.55, 3.4.24.76, 3.4.24.77
   H2O + protein polypeptide chain ⇌ a peptide  (intracellular)
   Genes: MetaCyc_GHAW_2907_MONOMER

413. MNXR61783_i, EC 3.4.21.83, 3.4.24.16, 3.4.24.70
   oligopeptide ⇌ a peptide  (intracellular)
   Genes: MetaCyc_GHAW_2907_MONOMER

414. MNXR61786_i, EC 3.4.21.89
   H2O + a peptide with a leader sequence ⇌ a leader sequence + a peptide  (intracellular)
   Genes: MetaCyc_GHAW_327_MONOMER or MetaCyc_GHAW_447_MONOMER or MetaCyc_GHAW_508_MONOMER or MetaCyc_GHAW_596_MONOMER or MetaCyc_GHAW_1820_MONOMER or MetaCyc_GHAW_2596_MONOMER

415. MNXR61809_i, EC 3.4.24.57
   H2O + a O-sialoglycoprotein ⇌ a peptide  (intracellular)
   Genes: MetaCyc_GHAW_2437_MONOMER or MetaCyc_GHAW_2511_MONOMER

416. MNXR61767_i, EC 3.4.19.3, 3.4.19.6
   H2O + a 5-oxoprolyl-peptide ⇌ a peptide + 5-oxo-L-prolinate  (intracellular)
   Genes: MetaCyc_GHAW_1695_MONOMER

417. MNXR61805_i, EC 3.4.24.3, 3.4.24.7
   a peptide ⇌ a collagen  (intracellular)
   Genes: MetaCyc_GHAW_175_MONOMER

418. MNXR61739_i, EC 3.4.11.1, 3.4.11.14, 3.4.11.16, 3.4.11.9, 3.4.16.5, 3.4.17.1, 3.4.17.18, 3.4.17.19
   H2O + a peptide ⇌ an L-amino acid + a peptide  (intracellular)
   Genes: MetaCyc_GHAW_2874_MONOMER or MetaCyc_GHAW_606_MONOMER or MetaCyc_GHAW_1270_MONOMER or MetaCyc_GHAW_1281_MONOMER or MetaCyc_GHAW_2267_MONOMER or MetaCyc_GHAW_2844_MONOMER

419. MNXR61746_i, EC 3.4.11.4
   H2O + tripeptide ⇌ an L-amino acid + dipeptide  (intracellular)
   Genes: MetaCyc_GHAW_32_MONOMER

420. MNXR61741_i, EC 3.4.11.-, 3.4.11.13, 3.4.11.22, 3.4.11.23
   H2O + protein polypeptide chain ⇌ an L-amino acid + a peptide  (intracellular)
   Genes: MetaCyc_GHAW_606_MONOMER or MetaCyc_GHAW_1270_MONOMER or MetaCyc_GHAW_1281_MONOMER or MetaCyc_GHAW_2267_MONOMER

421. 2'-Deoxyribonucleoside triphosphate:oxydized-thioredoxin 2'-oxidoreductase (MNXR7456_i), EC 1.17.4.2
   thioredoxin + ribonucleoside triphosphate ⇌ thioredoxin disulfide + H2O + 2'-deoxyribonucleoside triphosphate  (intracellular)
   Genes: MetaCyc_GHAW_940_MONOMER or MetaCyc_GHAW_2846_MONOMER or MetaCyc_GHAW_2850_MONOMER

422. Deoxynucleoside triphosphate:DNA deoxynucleotidyltransferase (MNXR59141_i), EC 2.7.7.31, 2.7.7.49, 2.7.7.7
   2'-deoxyribonucleoside triphosphate + DNA ⇌ diphosphate(3-) + DNA  (intracellular)
   Genes: MetaCyc_GHAW_1673_MONOMER or MetaCyc_GHAW_1936_MONOMER or MetaCyc_GHAW_2_MONOMER or MetaCyc_GHAW_55_MONOMER or MetaCyc_GHAW_1834_MONOMER or MetaCyc_GHAW_1961_MONOMER or MetaCyc_GHAW_2264_MONOMER or MetaCyc_GHAW_2314_MONOMER or MetaCyc_GHAW_2776_MONOMER

423. MNXR61655_i, EC 3.1.26.4
   H2O + a RNA-DNA hybrid ⇌ DNA + a nucleoside monophosphate  (intracellular)
   Genes: MetaCyc_GHAW_1976_MONOMER

424. MNXR38001_i, EC 3.1.13.5
   a tRNA precursor with a 5' extension and a short 3' extension ⇌ a tRNA precursor with a 5' extension + a nucleoside monophosphate  (intracellular)

425. MNXR37999_i, EC 2.7.7.56
   ribonucleoside diphosphate + a tRNA precursor with a 5' extension ⇌ a tRNA precursor with a 5' extension and a short 3' extension + phosphate  (intracellular)
   Genes: MetaCyc_GHAW_2553_MONOMER

426. MNXR19665_i, EC 3.1.26.5
   a tRNA precursor with a 5' extension and a short 3' extension ⇌ a single-stranded RNA + a tRNA precursor with a short 3' extension  (intracellular)
   Genes: MetaCyc_GHAW_2400_MONOMER or MetaCyc_GHAW_3016_MONOMER

427. MNXR19663_i, EC 3.1.26.3
   RNase III mRNA processing substrate ⇌ RNase III processing product mRNA + 2 a single-stranded RNA  (intracellular)
   Genes: MetaCyc_GHAW_2400_MONOMER or MetaCyc_GHAW_1988_MONOMER

428. MNXR24308_i, EC 3.1.26.5
   a tRNA precursor with a 5' extension ⇌ a single-stranded RNA + an uncharged tRNA  (intracellular)
   Genes: MetaCyc_GHAW_2400_MONOMER or MetaCyc_GHAW_3016_MONOMER

429. MNXR24321_i, EC 3.1.26.12
   RNase E mRNA processing substrate ⇌ RNase E processing product mRNA + a single-stranded RNA  (intracellular)
   Genes: MetaCyc_GHAW_2400_MONOMER

430. MNXR19661_i, EC 3.1.26.12
   RNase E degradation substrate mRNA ⇌ a single-stranded RNA  (intracellular)
   Genes: MetaCyc_GHAW_2400_MONOMER

431. MNXR24322_i, EC 3.1.26.12
   5S rRNA + 2 a single-stranded RNA ⇌ 9S rRNA  (intracellular)
   Genes: MetaCyc_GHAW_2400_MONOMER

432. MNXR24323_i, EC 3.1.26.12
   RNase G degradation substrate mRNA ⇌ 2 a single-stranded RNA  (intracellular)
   Genes: MetaCyc_GHAW_2400_MONOMER

433. MNXR38000_i, EC 2.7.7.56
   ribonucleoside diphosphate + an uncharged tRNA ⇌ a tRNA precursor with a short 3' extension + phosphate  (intracellular)
   Genes: MetaCyc_GHAW_2553_MONOMER

434. MNXR38002_i, EC 3.1.13.5
   a tRNA precursor with a short 3' extension ⇌ an uncharged tRNA + a nucleoside monophosphate  (intracellular)

435. MNXR37944_i, EC 3.1.13.1
   a tRNA precursor with a 5' extension and a long 3' trailer ⇌ a tRNA precursor with a 5' extension + a nucleoside monophosphate  (intracellular)
   Genes: MetaCyc_GHAW_1520_MONOMER

436. MNXR62054_i, EC 3.6.1.9
   H2O + a dinucleotide (nucleic acid) ⇌ 2 H(+) + 2 a nucleoside monophosphate  (intracellular)
   Genes: MetaCyc_GHAW_1643_MONOMER

437. 5'-ribonucleotide phosphohydrolase (MNXR36394_i), EC 3.1.3.31, 3.1.3.5
   H2O + a nucleoside monophosphate ⇌ ribonucleoside + phosphate  (intracellular)
   Genes: MetaCyc_GHAW_199_MONOMER

438. 3'-Ribonucleotide phosphohydrolase (MNXR56444_i), EC 3.1.3.31, 3.1.3.6
   H2O + nucleoside 3'-phosphate ⇌ ribonucleoside + phosphate  (intracellular)
   Genes: MetaCyc_GHAW_2220_MONOMER or MetaCyc_GHAW_2221_MONOMER

439. RXN0-7023
   RNase R degradation substrate RNA: + H2O ⇌ a nucleoside monophosphate + a diribonucleotide:  (intracellular)
   Genes: MetaCyc_GHAW_1520_MONOMER

440. MNXR61637_i, EC 3.1.11.6
   H2O + single-stranded DNA ⇌ a single-stranded oligodeoxyribonucleotide + a nucleoside monophosphate  (intracellular)
   Genes: MetaCyc_GHAW_2089_MONOMER or MetaCyc_GHAW_2090_MONOMER

441. MNXR37998_i, EC 3.1.13.1
   a tRNA precursor with a 5' extension and a long 3' trailer ⇌ a tRNA precursor with a 5' extension and a short 3' extension + a nucleoside monophosphate  (intracellular)
   Genes: MetaCyc_GHAW_2400_MONOMER

442. MNXR24313_i, EC 3.1.26.12
   a polycistronic tRNA precursor ⇌ a tRNA precursor with a 5' extension and a short 3' extension + a polycistronic tRNA precursor  (intracellular)
   Genes: MetaCyc_GHAW_2400_MONOMER

443. MNXR24306_i, EC 3.1.26.12
   a polycistronic tRNA precursor ⇌ a polycistronic tRNA precursor + a tRNA precursor with a 5' extension and a long 3' trailer  (intracellular)
   Genes: MetaCyc_GHAW_2400_MONOMER

444. MNXR36848_i, EC 3.1.13.1
   a nucleoside monophosphate ⇌ RNase II degradation substrate mRNA  (intracellular)
   Genes: MetaCyc_GHAW_2400_MONOMER

445. MNXR36846_i, EC 3.1.11.2
   DNA ⇌ DNA + a nucleoside monophosphate  (intracellular)
   Genes: MetaCyc_GHAW_1395_MONOMER

446. MNXR61738_i, EC 3.2.2.21
   DNA + an alkylated nucleobase ⇌ an alkylated DNA + H2O  (intracellular)
   Genes: MetaCyc_GHAW_2921_MONOMER

447. MNXR36856_i, EC 3.1.21.3
   ATP + DNA ⇌ ADP + a double stranded DNA with 5'-terminal phosphate + phosphate  (intracellular)
   Genes: MetaCyc_GHAW_2613_MONOMER or MetaCyc_GHAW_2615_MONOMER

448. MNXR63932_i, EC 2.7.7.41
   H(+) + a 1,2-diacylglycerol-3-phosphate + CTP(3-) ⇌ diphosphate(3-) + a CDP-2,3,4-saturated-diacylglycerol  (intracellular)
   Genes: MetaCyc_GHAW_1965_MONOMER

449. MNXR14612_i, EC 2.7.7.48, 2.7.7.6
   diphosphate(3-) + RNA ⇌ RNA + ribonucleoside triphosphate  (intracellular)
   Genes: MetaCyc_GHAW_1531_MONOMER or MetaCyc_GHAW_2016_MONOMER or MetaCyc_GHAW_2702_MONOMER or MetaCyc_GHAW_2738_MONOMER or MetaCyc_GHAW_2739_MONOMER or MetaCyc_GHAW_2749_MONOMER

450. MNXR17217_i, EC 2.7.7.56, 2.7.7.8
   RNA + ribonucleoside diphosphate ⇌ RNA + phosphate  (intracellular)
   Genes: MetaCyc_GHAW_1950_MONOMER or MetaCyc_GHAW_2553_MONOMER

451. MNXR61660_i, EC 3.1.27.1, 3.1.27.5
   RNA + H2O ⇌ a 3' phosphooligonucleotide + nucleoside 3'-phosphate  (intracellular)
   Genes: MetaCyc_GHAW_2400_MONOMER

452. ATP:nucleoside-diphosphate phosphotransferase (MNXR8314_i), EC 2.7.4.6
   H(+) + ATP + ribonucleoside diphosphate ⇌ ribonucleoside triphosphate + ADP  (intracellular)
   Genes: MetaCyc_GHAW_2241_MONOMER

453. MNXR63196_i, EC 6.3.4.19
   2 H(+) + diphosphate(3-) + AMP + a [tRNAIle2]-2-lysidine34 ⇌ a [tRNAIle2]-cytidine34 + ATP + L-lysinium(1+)  (intracellular)
   Genes: MetaCyc_GHAW_2808_MONOMER

454. MNXR63860_i, EC 2.7.7.77
   H(+) + MoO2-molybdopterin cofactor + GTP ⇌ diphosphate(3-) + Mo(VI)-molybdopterin guanine dinucleotide  (intracellular)
   Genes: MetaCyc_GHAW_2063_MONOMER

455. MNXR63945_i, EC 3.1.7.2
   H(+) + diphosphate(3-) + GTP ⇌ H(+) + guanosine 3'-diphosphate 5'-triphosphate + H2O  (intracellular)
   Genes: MetaCyc_GHAW_2207_MONOMER

456. GTP:GTP guanylyltransferase (MNXR8828_i), EC 2.7.7.65
   2 diphosphate(3-) + c-di-GMP(2-) ⇌ 2 GTP  (intracellular)
   Genes: MetaCyc_GHAW_250_MONOMER or MetaCyc_GHAW_1238_MONOMER or MetaCyc_GHAW_1282_MONOMER or MetaCyc_GHAW_1827_MONOMER or MetaCyc_GHAW_2057_MONOMER

457. MNXR62640_i, EC 2.5.1.3
   2 H(+) + 2-Methyl-4-amino-5-hydroxymethylpyrimidine diphosphate + 2-(2-carboxy-4-methylthiazol-5-yl)ethyl phosphate ⇌ diphosphate(3-) + CO(2) + thiamine(1+) monophosphate(2-)  (intracellular)
   Genes: MetaCyc_GHAW_1561_MONOMER